Beta-alanine metabolism in Coprococcus nov ERR1203948
Subsystem of AGORA2 Coprococcus nov ERR1203948, a genome-scale metabolic model of Coprococcus nov ERR1203948, version 2.01. It holds 4 reactions and 2 genes.

- 4-Aminobutanal + Water + Nicotinamide adenine dinucleotide → 4-Aminobutanoate + 2 proton + Nicotinamide adenine dinucleotide - reduced in the cytosol. Aminobutyraldehyde Dehydrogenase (EC 1.2.1.-, 1.2.1.19, 1.2.1.3), encoded by ERR1203948.contigs.RAST.CDS.1932.
- 4-Aminobutanal + Water + Nicotinamide adenine dinucleotide phosphate ⇌ 4-Aminobutanoate + 2 proton + Nicotinamide adenine dinucleotide phosphate - reduced in the cytosol. 4-Aminobutyraldehyde:nad[c]+ oxidoreductase (EC 1.2.1.3), encoded by ERR1203948.contigs.RAST.CDS.1932.
- L-aspartate + proton → beta-alanine + Carbon dioxide in the cytosol. Aspartate 1-Decarboxylase (EC 4.1.1.11, 4.1.1.15), encoded by ERR1203948.contigs.RAST.CDS.404.
- beta-Aminopropion aldehyde + Water + Nicotinamide adenine dinucleotide → beta-alanine + 2 proton + Nicotinamide adenine dinucleotide - reduced in the cytosol. Beta-Aminopropion Aldehyde:NAD+ Oxidoreductase, encoded by ERR1203948.contigs.RAST.CDS.1932.

Genes: ERR1203948.contigs.RAST.CDS.1932, ERR1203948.contigs.RAST.CDS.404